# Integrated stress response (ISR) signaling pathway - Halomonas sp. SF2003
KEGG pathway haf04156
Organism: Halomonas sp. SF2003 (Prokaryotes > Bacteria > other Gammaproteobacteria > Halomonas)
Derived from the reference map by orthology, which does not show that the pathway is active here.
Class: Cellular Processes > Cell growth and death

Genes:
- C8233_06155: molecular chaperone HtpG [K04079]
- C8233_07885: tRNA-Met [K14230]
- C8233_07915: tRNA-Met [K14230]
- C8233_08790: tRNA-Met [K14230]
- C8233_10400: tRNA-Met [K14230]
- C8233_12515: tRNA-Met [K14230]
- C8233_12520: tRNA-Met [K14230]
- C8233_12525: tRNA-Met [K14230]
- C8233_10480: molecular chaperone DnaK [K04043]
- groL (C8233_15260): chaperonin GroEL [K04077; EC 5.6.1.7]
